Cardiolipin Biosynthesis CL(15:0/23:0/24:0/a-25:0) (SMP0222297)

Organism: Homo sapiens
Category: Metabolic

Summary:
Cardiolipin (CL) is an important component of the inner mitochondrial membrane where it constitutes about 20% of the total lipid composition. It is essential for the optimal function of numerous enzymes that are involved in mitochondrial energy metabolism (Wikipedia). Cardiolipin biosynthesis occurs mainly in the mitochondria, but there also exists an alternative synthesis route for CDP-diacylglycerol that takes place in the endoplasmic reticulum. This second route may supplement this pathway. All membrane-localized enzymes are coloured dark green in the image. First, dihydroxyacetone phosphate (or glycerone phosphate) from glycolysis is used by the cytosolic enzyme glycerol-3-phosphate dehydrogenase [NAD(+)] to synthesize sn-glycerol 3-phosphate. Second, the mitochondrial outer membrane enzyme glycerol-3-phosphate acyltransferase esterifies an acyl-group to the sn-1 position of sn-glycerol 3-phosphate to form 1-acyl-sn-glycerol 3-phosphate (lysophosphatidic acid or LPA). Third, the enzyme 1-acyl-sn-glycerol-3-phosphate acyltransferase converts LPA into phosphatidic acid (PA or 1,2-diacyl-sn-glycerol 3-phosphate) by esterifying an acyl-group to the sn-2 position of the glycerol backbone. PA is then transferred to the inner mitochondrial membrane to continue cardiolipin synthesis. Fourth, magnesium-dependent phosphatidate cytidylyltransferase catalyzes the conversion of PA into CDP-diacylglycerol. Fifth, CDP-diacylglycerol--glycerol-3-phosphate 3-phosphatidyltransferase synthesizes phosphatidylglycerophosphate (PGP). Sixth, phosphatidylglycerophosphatase and protein-tyrosine phosphatase dephosphorylates PGP to form phosphatidylglycerol (PG). Last, cardiolipin synthase catalyzes the synthesis of cardiolipin by transferring a phosphatidyl group from a second CDP-diacylglycerol to PG. It requires a divalent metal cation cofactor.

Reactions among these elements:
1. Dihydroxyacetone phosphate + NADH => Glycerol 3-phosphate + NAD; enzyme: Glycerol-3-phosphate dehydrogenase [NAD(+)], cytoplasmic (GPD1)
2. CDP-DG(15:0/15:0) + Glycerol 3-phosphate => PGP(15:0/15:0) + Cytidine monophosphate; enzyme: CDP-diacylglycerol--glycerol-3-phosphate 3-phosphatidyltransferase, mitochondrial

Proteins:
Glycerol-3-phosphate dehydrogenase [NAD(+)], cytoplasmic (GPD1, P21695); 1-Acyl-sn-glycerol-3-phosphate acyltransferase epsilon (AGPAT5, Q9NUQ2); Phosphatidate cytidylyltransferase 2 (CDS2, O95674); CDP-diacylglycerol--glycerol-3-phosphate 3-phosphatidyltransferase, mitochondrial (PGS1, Q32NB8); Phosphatidylglycerophosphatase and protein-tyrosine phosphatase 1 (PTPMT1, Q8WUK0); Cardiolipin synthase (CRLS1, Q9UJA2); Glycerol-3-phosphate acyltransferase

Genes in the diagram:
GPAM

Metabolites:
CDP-DG(15:0/15:0); Coenzyme A; Cytidine monophosphate; Cytidine triphosphate; Dihydroxyacetone phosphate; Glycerol 3-phosphate; Hydrogen Ion; LysoPA(15:0/0:0); NAD; NADH; Oleoyl-CoA; PA(15:0/15:0); PG(16:0/16:0); PGP(15:0/15:0); Phosphate; Pyrophosphate; Tetradecanoyl-CoA ; Water

References:
PMID 16678169, PMID 21173190, PMID 22409430, PMID 18238778, PMID 24549054, PMID 7772607, PMID 14702039, PMID 17974005